De Novo Triacylglycerol Biosynthesis TG(18:1(9Z)/20:4(8Z,11Z,14Z,17Z)/20:4(8Z,11Z,14Z,17Z)) (SMP0090585, PW091605)

Organism: Rattus norvegicus
Category: Metabolic

Reactions and transport:
1. NADH + Dihydroxyacetone phosphate + Hydrogen Ion => NAD + Glycerol 3-phosphate; enzyme: Glycerol-3-phosphate dehydrogenase [NAD(+)], cytoplasmic (Gpd1l)
2. Oleoyl-CoA + Glycerol 3-phosphate => Coenzyme A + LPA(18:1(9Z)/0:0); enzyme: Glycerol-3-phosphate acyltransferase 2, mitochondrial (Gpat2)
3. Transport: LPA(18:1(9Z)/0:0) [Mitochondrial Outer Membrane] => LPA(18:1(9Z)/0:0) [Endoplasmic Reticulum Membrane]
4. LPA(18:1(9Z)/0:0) + Eicosatetraenoyl-CoA => Coenzyme A + PA(18:1(9Z)/20:4(8Z,11Z,14Z,17Z)); enzyme: 1-acylglycerol-3-phosphate O-acyltransferase 1
5. Water + PA(18:1(9Z)/20:4(8Z,11Z,14Z,17Z)) => DG(18:1(9Z)/20:4(8Z,11Z,14Z,17Z)/0:0) + Phosphate; enzyme: Lipin 2
6. DG(18:1(9Z)/20:4(8Z,11Z,14Z,17Z)/0:0) + Eicosatetraenoyl-CoA => Coenzyme A + TG(18:1(9Z)/20:4(8Z,11Z,14Z,17Z)/20:4(8Z,11Z,14Z,17Z)); enzyme: Diacylglycerol O-acyltransferase (Dgat1)

Linked pathways:
Glycolysis via Dihydroxyacetone phosphate

Proteins:
Glycerol-3-phosphate dehydrogenase [NAD(+)] (Gpd1l, D3ZAP9); Glycerol-3-phosphate acyltransferase 2, mitochondrial (Gpat2, D3ZI76); 1-acylglycerol-3-phosphate O-acyltransferase 1; Lipin 2; Diacylglycerol O-acyltransferase 1 (Dgat1, Q9ERM3)

Metabolites:
Coenzyme A; DG(18:1(9Z)/20:4(8Z,11Z,14Z,17Z)/0:0); Dihydroxyacetone phosphate; Eicosatetraenoyl-CoA; Glycerol 3-phosphate; Hydrogen Ion; LPA(18:1(9Z)/0:0); NAD; NADH; Oleoyl-CoA; PA(18:1(9Z)/20:4(8Z,11Z,14Z,17Z)); Phosphate; TG(18:1(9Z)/20:4(8Z,11Z,14Z,17Z)/20:4(8Z,11Z,14Z,17Z)); Water

Description:
A triglyceride (TG, triacylglycerol, TAG, or triacylglyceride) is an ester derived from glycerol and three fatty acids. Triglycerides are the main constituents of body fat in humans and other animals, as well as vegetable fat. They are also present in the blood to enable the bidirectional transference of adipose fat and blood glucose from the liver, and are a major component of human skin oils (Wikipedia). De novo biosynthesis of triglycerides is also known as the phosphatidic acid pathway, and it is mainly associated with the liver and adipose tissue. All membrane-localized enzymes are coloured dark green in the image. First, dihydroxyacetone phosphate (or glycerone phosphate) from glycolysis is used by the cytosolic enzyme glycerol-3-phosphate dehydrogenase [NAD(+)] to synthesize sn-glycerol 3-phosphate. Second, the mitochondrial outer membrane enzyme glycerol-3-phosphate acyltransferase esterifies an acyl-group to the sn-1 position of sn-glycerol 3-phosphate to form 1-acyl-sn-glycerol 3-phosphate (lysophosphatidic acid or LPA). The next three steps are localized to the endoplasmic reticulum membrane. The enzyme 1-acyl-sn-glycerol-3-phosphate acyltransferase converts LPA into phosphatidic acid (1,2-diacyl-sn-glycerol 3-phosphate) by esterifying an acyl-group to the sn-2 position of the glycerol backbone. Next, magnesium-dependent phosphatidate phosphatase catalyzes the conversion of phosphatidic acid into diacylglycerol. Last, the enzyme diacylglycerol O-acyltransferase synthesizes triacylglycerol from diacylglycerol and a fatty acyl-CoA.